# Pyruvate metabolism - Synechococcus sp. PCC 6312
KEGG pathway syne00620
Organism: Synechococcus sp. PCC 6312 (Prokaryotes > Bacteria > Cyanobacteriota > Synechococcus)
Projected from a reference pathway through KEGG orthologs, so not all of it need apply to this organism.
Class: Metabolism > Carbohydrate metabolism

Pyruvate oxidation, pyruvate => acetyl-CoA (module M00307, complete in this genome):
1) Pyruvate + Thiamin diphosphate => 2-(alpha-Hydroxyethyl)thiamine diphosphate. Pyruvate + Thiamin diphosphate <=> 2-(alpha-Hydroxyethyl)thiamine diphosphate + CO2 (R00014, EC 1.2.4.1). Catalysed by pyruvate dehydrogenase E1 component subunit alpha: Syn6312_1467; pyruvate dehydrogenase E1 component subunit beta: Syn6312_0124.
2) 2-(alpha-Hydroxyethyl)thiamine diphosphate + Enzyme N6-(lipoyl)lysine <=> [Dihydrolipoyllysine-residue acetyltransferase] S-acetyldihydrolipoyllysine + Thiamin diphosphate (R03270, EC 1.2.4.1). Catalysed by pyruvate dehydrogenase E1 component subunit alpha: Syn6312_1467; pyruvate dehydrogenase E1 component subunit beta: Syn6312_0124.
3) [Dihydrolipoyllysine-residue acetyltransferase] S-acetyldihydrolipoyllysine <=> Acetyl-CoA + Enzyme N6-(dihydrolipoyl)lysine. Acetyl-CoA + Enzyme N6-(dihydrolipoyl)lysine <=> CoA + [Dihydrolipoyllysine-residue acetyltransferase] S-acetyldihydrolipoyllysine (R02569, EC 2.3.1.12). Catalysed by pyruvate dehydrogenase E2 component (dihydrolipoyllysine-residue acetyltransferase): Syn6312_2351.
  Alternative to steps 1-3: Pyruvate => Acetyl-CoA. Pyruvate + CoA + NAD+ <=> Acetyl-CoA + CO2 + NADH + H+ (R00209, EC 1.2.1.104). Catalysed by pyruvate dehydrogenase E1 component subunit alpha: Syn6312_1467; pyruvate dehydrogenase E1 component subunit beta: Syn6312_0124; dihydrolipoyl dehydrogenase: Syn6312_2283; pyruvate dehydrogenase E2 component (dihydrolipoyllysine-residue acetyltransferase): Syn6312_2351.
4) Enzyme N6-(dihydrolipoyl)lysine <=> Enzyme N6-(lipoyl)lysine. Enzyme N6-(dihydrolipoyl)lysine + NAD+ <=> Enzyme N6-(lipoyl)lysine + NADH + H+ (R07618, EC 1.8.1.4). Catalysed by dihydrolipoyl dehydrogenase: Syn6312_2283.

CAM (Crassulacean acid metabolism), dark (module M00168, complete in this genome):
1) Phosphoenolpyruvate + CO2 => Oxaloacetate. Orthophosphate + Oxaloacetate <=> H2O + Phosphoenolpyruvate + CO2 (R00345, EC 4.1.1.31). Catalysed by phosphoenolpyruvate carboxylase: Syn6312_0592.
2) Oxaloacetate <=> (S)-Malate. (S)-Malate + NAD+ <=> Oxaloacetate + NADH + H+ (R00342, EC 1.1.1.37). Catalysed by malate dehydrogenase: Syn6312_0208.

Further reactions:
  Acetyl phosphate <=> Acetate. ATP + Acetate <=> ADP + Acetyl phosphate (R00315, EC 2.7.2.1). Catalysed by acetate kinase: Syn6312_2616.
  Pyruvate <=> Phosphoenolpyruvate. ATP + Pyruvate + H2O <=> AMP + Phosphoenolpyruvate + Orthophosphate (R00199, EC 2.7.9.2). Catalysed by pyruvate, water dikinase: Syn6312_3435, Syn6312_2968, Syn6312_1595.
  Phosphoenolpyruvate => Pyruvate. ATP + Pyruvate <=> ADP + Phosphoenolpyruvate (R00200, EC 2.7.1.40). Catalysed by pyruvate kinase: Syn6312_2113.
  Acetate <=> Acetyl adenylate. ATP + Acetate <=> Diphosphate + Acetyl adenylate (R00316, EC 6.2.1.1). Catalysed by acetyl-CoA synthetase: Syn6312_2464.
  Acetyl adenylate <=> Acetyl-CoA. Acetyl adenylate + CoA <=> AMP + Acetyl-CoA (R00236, EC 6.2.1.1). Catalysed by acetyl-CoA synthetase: Syn6312_2464.
  (S)-Malate <=> Pyruvate. (S)-Malate + NAD+ <=> Pyruvate + CO2 + NADH + H+ (R00214, EC 1.1.1.38). Catalysed by malate dehydrogenase (oxaloacetate-decarboxylating): Syn6312_3728.
  Acetyl-CoA => Malonyl-CoA. ATP + Acetyl-CoA + HCO3- <=> ADP + Orthophosphate + Malonyl-CoA (R00742, EC 6.4.1.2). Catalysed by acetyl-CoA carboxylase, biotin carboxylase subunit: Syn6312_1221; acetyl-CoA carboxylase carboxyl transferase subunit alpha: Syn6312_1510; acetyl-CoA carboxylase carboxyl transferase subunit beta: Syn6312_3409; acetyl-CoA carboxylase biotin carboxyl carrier protein: Syn6312_3418.
  Acetyl-CoA => alpha-Isopropylmalate. alpha-Isopropylmalate + CoA <=> Acetyl-CoA + 3-Methyl-2-oxobutanoic acid + H2O (R01213, EC 2.3.3.13). Catalysed by 2-isopropylmalate synthase: Syn6312_1391, Syn6312_1572.
  (R)-Lactate <=> Pyruvate. (R)-Lactate + NAD+ <=> Pyruvate + NADH + H+ (R00704, EC 1.1.1.28). Catalysed by D-lactate dehydrogenase: Syn6312_2984.
  Phosphoenolpyruvate => Pyruvate. Nucleoside triphosphate + Pyruvate <=> NDP + Phosphoenolpyruvate (R02320, EC 2.7.1.40). Catalysed by pyruvate kinase: Syn6312_2113.
  (S)-Malate <=> Fumarate. (S)-Malate <=> Fumarate + H2O (R01082, EC 4.2.1.2). Catalysed by fumarate hydratase, class II: Syn6312_2346.
  Ethanol <=> Acetaldehyde. Ethanol + NADP+ <=> Acetaldehyde + NADPH + H+ (R00746, EC 1.1.1.2). Catalysed by alcohol/geraniol dehydrogenase (NADP+): Syn6312_2029.
  (R)-S-Lactoylglutathione => (R)-Lactate. (R)-S-Lactoylglutathione + H2O <=> Glutathione + (R)-Lactate (R01736, EC 3.1.2.6). Catalysed by hydroxyacylglutathione hydrolase: Syn6312_0340.

Compounds on the reference map, across all species:
Pyruvate; Acetyl-CoA; Acetate; Oxaloacetate; Succinate; Formate; Thiamin diphosphate; Phosphoenolpyruvate; Malonyl-CoA; Acetaldehyde; Fumarate; (S)-Malate; (S)-Lactate; Acetyl phosphate; (R)-Lactate; Acetoacetyl-CoA; (S)-Lactaldehyde; Ethanol; Methylglyoxal; (R)-Lactaldehyde; (R)-2-Hydroxybutane-1,2,4-tricarboxylate; (R)-2-Ethylmalate; alpha-Isopropylmalate; Acetylenedicarboxylate; (R)-S-Lactoylglutathione; 2-Hydroxyethylenedicarboxylate; 2-(alpha-Hydroxyethyl)thiamine diphosphate; Acetyl adenylate; 2-Propylmalate; Enzyme N6-(lipoyl)lysine; Enzyme N6-(dihydrolipoyl)lysine; [Dihydrolipoyllysine-residue acetyltransferase] S-acetyldihydrolipoyllysine

Modules complete in this genome:
  CAM (Crassulacean acid metabolism), dark (M00168)
  Pyruvate oxidation, pyruvate => acetyl-CoA (M00307)

Related pathways:
  Glycolysis / Gluconeogenesis; Citrate cycle (TCA cycle); Fatty acid biosynthesis; Alanine, aspartate and glutamate metabolism; Glycine, serine and threonine metabolism; Valine, leucine and isoleucine biosynthesis; Lysine biosynthesis; Glyoxylate and dicarboxylate metabolism; Propanoate metabolism; Butanoate metabolism; Nicotinate and nicotinamide metabolism
